results_no_weight_file (opencobra/cobratoolbox): Citric Acid Cycle
Organism: Escherichia coli str. K-12 substr. MG1655
13 reactions and 22 genes.

1. fumarate reductase, EC 1.3.99.1
   2-Demethylmenaquinol 8 + Fumarate -> 2-Demethylmenaquinone 8 + Succinate  (cytosol)
   Genes: frdD [b4151] and frdA [b4154] and frdB [b4153] and frdC [b4152]
   Note: JLR- E.coli uses menaquinone and demethylmenaquinone instead of ubiquinone

2. succinyl-CoA synthetase (ADP-forming), EC 6.2.1.5
   ATP + CoA + Succinate <-> ADP + Phosphate + Succinyl-CoA  (cytosol)
   Genes: sucC [b0728] and sucD [b0729]
   Note: LOCUS:b0728#ABBREVIATION:sucC#ECNUMBERS:6.2.1.5#

3. fumarase, EC 4.2.1.2
   Fumarate + H2O <-> L-Malate  (cytosol)
   Genes: (fumA [b1612]) or (fumC [b1611]) or (fumB [b4122])
   Note: LOCUS:b1611#ABBREVIATION:fumC#ECNUMBERS:4.2.1.2#

4. malate dehydrogenase, EC 1.1.1.37
   L-Malate + NAD+ <-> H+ + NADH + Oxaloacetate  (cytosol)
   Genes: mdh [b3236]
   Note: LOCUS:b3236#ABBREVIATION:mdh#ECNUMBERS:1.1.1.37#

5. citrate synthase, EC 2.3.3.1, 2.3.3.16, 2.3.3.3
   Acetyl-CoA + H2O + Oxaloacetate -> Citrate + CoA + H+  (cytosol)
   Genes: gltA [b0720]
   Note: old EC number (4.1.3.7) is obsolete -- transferred to 2.3.3.1
NCD

6. aconitase (half-reaction A, Citrate hydro-lyase), EC 4.2.1.3
   Citrate <-> cis-Aconitate + H2O  (cytosol)
   Genes: (acnB [b0118]) or (acnA [b1276])

7. aconitase (half-reaction B, Isocitrate hydro-lyase), EC 4.2.1.3
   cis-Aconitate + H2O <-> Isocitrate  (cytosol)
   Genes: (acnB [b0118]) or (acnA [b1276])

8. isocitrate dehydrogenase (NADP), EC 1.1.1.42
   Isocitrate + NADP+ <-> 2-Oxoglutarate + CO2 + NADPH  (cytosol)
   Genes: icd [b1136]
   Note: Two reactions (ICDH1 and ICDH2) for isocitrate dehydrogenase

9. 2-Oxogluterate dehydrogenase, EC 1.2.1.52, 1.2.4.2, 1.8.1.4
   2-Oxoglutarate + CoA + NAD+ -> CO2 + NADH + Succinyl-CoA  (cytosol)
   Genes: (sucB [b0727]) and (lpd [b0116]) and (sucA [b0726])
   Note: Changed from TEST_AKGDH

10. Citrate lyase, EC 4.1.3.6
   Citrate -> Acetate + Oxaloacetate  (cytosol)
   Genes: (citF [b0615] and citE [b0616] and citD [b0617]) and (citX [b0614])
   Evidence: PMID 3555623, 10924139

11. Malate dehydrogenase (ubiquinone 8 as acceptor), EC 1.1.99.16
   L-Malate + Ubiquinone-8 -> Oxaloacetate + Ubiquinol-8  (cytosol)
   Genes: mqo [b2210]
   Evidence: PMID 11092847

12. Malate dehydrogenase (menaquinone 8 as acceptor), EC 1.1.99.16
   L-Malate + Menaquinone 8 -> Menaquinol 8 + Oxaloacetate  (cytosol)
   Genes: mqo [b2210]
   Evidence: PMID 11092847

13. fumarate reductase, EC 1.3.99.1
   Fumarate + Menaquinol 8 -> Menaquinone 8 + Succinate  (cytosol)
   Genes: frdD [b4151] and frdA [b4154] and frdB [b4153] and frdC [b4152]
   Note: JLR- E.coli uses menaquinone and demethylmenaquinone instead of ubiquinone

Genes: acnB, acnA, sucB, lpd, sucA, citF, citE, citD, citX, gltA, frdD, frdA, frdB, frdC, fumA, fumC, fumB, icd, mdh, mqo, sucC, sucD